One subsystem of GFM_MEintmetabat3864_SEED_model (celawson87/reverseEcology), a genome-scale metabolic model of an organism or community that the file does not name: 4 reactions and 3 genes.
The model file names no subsystems; reactions are grouped by the subsystem or pathway that their identifiers have in BiGG, VMH, KEGG or MetaCyc, so a group may be only a fragment of its pathway.

reaction | equation | compartment | EC | gene rule | PMID
3-Isopropylmalate:NAD+ oxidoreductase | NAD + 3-Isopropylmalate <-> 2-isopropyl-3-oxosuccinate + H+ + NADH | cytosol_0 | 1.1.1.85 | kb|g.236119.CDS.421 | -
2-Oxo-4-methyl-3-carboxypentanoate decarboxylation | 2-isopropyl-3-oxosuccinate + H+ -> CO2 + 4MOP | cytosol_0 | - | unknown gene | -
2-Isopropylmalate hydro-lyase | 2-Isopropylmalate <-> 2-Isopropylmaleate + H2O | cytosol_0 | 4.2.1.33 | kb|g.236119.CDS.176 or kb|g.236119.CDS.175 | -
3-Isopropylmalate hydro-lyase | 3-Isopropylmalate <-> 2-Isopropylmaleate + H2O | cytosol_0 | 4.2.1.33 | kb|g.236119.CDS.175 and kb|g.236119.CDS.176 | -

Subsystem: Valine, leucine and isoleucine biosynthesis